Valine, leucine and isoleucine degradation in an organism or community that the file does not name
Subsystem of Model Exported from COBRA Toolbox (emilpaulitz/PCM), a genome-scale metabolic model of an organism or community that the file does not name. It holds 17 reactions and 1 gene.

1. methylmalonyl-CoA epimerase
   (R)-Methylmalonyl-CoA -> (S)-Methylmalonyl-CoA  (chloroplast)
   Note: Evidence and GPR from Uniprot or BRENDA

2. acetyl-CoA:propanoyl-CoA 2-C-acetyltransferase;
   [FA0705] CoA 2:0 [Acetyl coenzyme A] + Propanoyl-CoA -> 2-Methylacetoacetyl-CoA + CoA  (chloroplast)
   Note: Evidence and GPR from Uniprot or BRENDA

3. acetyl-CoA:propanoyl-CoA 2-C-acetyltransferase; (reversible)
   2-Methylacetoacetyl-CoA + CoA -> [FA0705] CoA 2:0 [Acetyl coenzyme A] + Propanoyl-CoA  (chloroplast)
   Note: Evidence and GPR from Uniprot or BRENDA

4. acetyl-CoA:acetoacetyl-CoA C-acetyltransferase (thioester-hydrolysing, carboxymethyl-forming)
   H2O, water + [FA0705] CoA 2:0 [Acetyl coenzyme A] + Acetoacetyl-CoA -> (S)-3-Hydroxy-3-methylglutaryl-CoA + CoA  (chloroplast)
   Note: Evidence and GPR from Uniprot or BRENDA

5. (S)-3-hydroxy-3-methylglutaryl-CoA acetoacetate-lyase (acetyl-CoA-forming)
   (S)-3-Hydroxy-3-methylglutaryl-CoA -> [FA0705] CoA 2:0 [Acetyl coenzyme A] + 4 H+, proton + Acetoacetate  (chloroplast)
   Note: Evidence and GPR from Uniprot or BRENDA

6. L-Isoleucine:2-oxoglutarate aminotransferase, EC 2.6.1.42
   alpha-Ketoglutarate, 2-Oxoglutarate + H+, proton + L-Isoleucine -> Glutamate + (S)-3-Methyl-2-oxopentanoic acid  (chloroplast)
   Genes: ATZin9_3G45160

7. L-Leucine:2-oxoglutarate aminotransferase (reversible), EC 2.6.1.42
   Glutamate + 4-Methyl-2-oxopentanoate -> alpha-Ketoglutarate, 2-Oxoglutarate + L-Leucine  (chloroplast)
   Genes: ATZin9_3G45160

8. L-Leucine:2-oxoglutarate aminotransferase, EC 2.6.1.42
   alpha-Ketoglutarate, 2-Oxoglutarate + L-Leucine -> Glutamate + 4-Methyl-2-oxopentanoate  (chloroplast)
   Genes: ATZin9_3G45160

9. L-Valine:2-oxoglutarate aminotransferase (reversible), EC 2.6.1.42
   Glutamate + 3-Methyl-2-oxobutanoate -> alpha-Ketoglutarate, 2-Oxoglutarate + L-Valine  (chloroplast)
   Genes: ATZin9_3G45160

10. L-Valine:2-oxoglutarate aminotransferase, EC 2.6.1.42
   alpha-Ketoglutarate, 2-Oxoglutarate + L-Valine -> Glutamate + 3-Methyl-2-oxobutanoate  (chloroplast)
   Genes: ATZin9_3G45160

11. L-Isoleucine:2-oxoglutarate aminotransferase (reversible), EC 2.6.1.42
   Glutamate + (S)-3-Methyl-2-oxopentanoic acid -> alpha-Ketoglutarate, 2-Oxoglutarate + H+, proton + L-Isoleucine  (chloroplast)
   Genes: ATZin9_3G45160

12. (S)-3-hydroxy-3-methylglutaryl-CoA hydro-lyase (trans-3-methylglutaconyl-CoA-forming)
   (S)-3-Hydroxy-3-methylglutaryl-CoA -> H2O, water + 3-Methylglutaconyl-CoA  (chloroplast)
   Note: Evidence and GPR from Uniprot or BRENDA

13. (2S,3S)-3-hydroxy-2-methylbutanoyl-CoA hydro-liase (reversible)
   H2O, water + 2-Methylbut-2-enoyl-CoA -> (2S,3S)-3-Hydroxy-2-methylbutanoyl-CoA  (chloroplast)
   Note: Evidence and GPR from Uniprot or BRENDA

14. (2S,3S)-3-hydroxy-2-methylbutanoyl-CoA hydro-liase
   (2S,3S)-3-Hydroxy-2-methylbutanoyl-CoA -> H2O, water + 2-Methylbut-2-enoyl-CoA  (chloroplast)
   Note: Evidence and GPR from Uniprot or BRENDA

15. (S)-3-hydroxyisobutyryl-CoA hydro-lyase
   H2O, water + 2-Methylprop-2-enoyl-CoA -> (S)-3-Hydroxyisobutyryl-CoA  (chloroplast)
   Note: Evidence and GPR from Uniprot or BRENDA

16. (S)-3-hydroxyisobutyryl-CoA hydro-lyase (reversible)
   (S)-3-Hydroxyisobutyryl-CoA -> H2O, water + 2-Methylprop-2-enoyl-CoA  (chloroplast)
   Note: Evidence and GPR from Uniprot or BRENDA

17. (S)-3-hydroxyisobutyryl-CoA hydrolase
   H2O, water + (S)-3-Hydroxyisobutyryl-CoA -> 4 H+, proton + (S)-3-Hydroxyisobutyrate + CoA  (chloroplast)
   Note: Evidence and GPR from Uniprot or BRENDA